Inorganic Ion Transport and Metabolism in an organism or community that the file does not name
Subsystem of E3M18 (sirno/niche_expansion_data), a genome-scale metabolic model of an organism or community that the file does not name. It holds 37 reactions and 27 genes.
The model file names no subsystems; reactions are grouped by the subsystem or pathway that their identifiers have in BiGG, VMH, KEGG or MetaCyc, so a group may be only a fragment of its pathway.

1. Arsenate reductase, EC 1.20.4.1
   Arsenate + 2 Reduced glutathione -> Arsenite + Oxidized glutathione + H2O  (cytosol)
   Genes: SEED_fig_6666666_289143_peg_631

2. Calcium / sodium antiporter (1:1)
   Calcium [cytosol] + Sodium [periplasm] <-> Sodium [cytosol] + Calcium [periplasm]
   Genes: SEED_fig_6666666_289143_peg_2983

3. Chloride transport out via proton antiport (2:1) (periplasm)
   H+ [cytosol] + 2 Chloride [periplasm] -> 2 Chloride [cytosol] + H+ [periplasm]
   Genes: SEED_fig_6666666_289143_peg_3600

4. Cuprous Oxidase (Cu+1), EC 1.16.3
   4 Cu+ + 4 H+ + O2 -> 4 Cu2+ + 2 H2O  (periplasm)
   Genes: SEED_fig_6666666_289143_peg_2695

5. Copper transport in via permease (no H+)
   Cu2+ [periplasm] -> Cu2+ [cytosol]
   Genes: SEED_fig_6666666_289143_peg_3615

6. FMNH2-dependent monooxygenase (methanesulfonate), EC 1.14.14.5
   Reduced FMN + Methanesulfonate + O2 -> Formaldehyde + FMN + H+ + H2O + Sulfite  (cytosol)

7. Iron (II) transport via ABC system (periplasm)
   ATP [cytosol] + H2O [cytosol] + Fe2+ [periplasm] -> ADP [cytosol] + Fe2+ [cytosol] + H+ [cytosol] + Phosphate [cytosol]
   Genes: SEED_fig_6666666_289143_peg_1451 or SEED_fig_6666666_289143_peg_743

8. Iron (+2) transport in via permease (no H+)
   Fe2+ [periplasm] -> Fe2+ [cytosol]
   Genes: SEED_fig_6666666_289143_peg_3615

9. Iron transport from ferric-dicitrate via ABC system (periplasm)
   ATP [cytosol] + H2O [cytosol] + Fe(III)dicitrate [periplasm] -> ADP [cytosol] + 2 Citrate [cytosol] + Fe3+ [cytosol] + H+ [cytosol] + Phosphate [cytosol]
   Genes: SEED_fig_6666666_289143_peg_1324

10. Ferroxamine transport via ABC system (periplasm)
   ATP [cytosol] + H2O [cytosol] + Ferroxamine [periplasm] -> ADP [cytosol] + Ferroxamine [cytosol] + H+ [cytosol] + Phosphate [cytosol]
   Genes: SEED_fig_6666666_289143_peg_1324

11. Ferroxamine reductase
   2 Ferroxamine + Reduced riboflavin -> 2 Fe2+ + 2 Ferroxamine minus Fe(3) + 2 H+ + Riboflavin  (cytosol)

12. Ferroxamine (minus Fe3) secretion (to periplasm)
   Ferroxamine minus Fe(3) [cytosol] + H+ [periplasm] -> H+ [cytosol] + Ferroxamine minus Fe(3) [periplasm]

13. Ferroxamine (minus Fe3) secretion (to extracellular)
   Ferroxamine minus Fe(3) [periplasm] + H+ [periplasm] -> H+ [cytosol] + Ferroxamine minus Fe(3) [extracellular space]

14. Ferroxidase, EC 1.16.3.1
   4 Fe2+ + 4 H+ + O2 -> 4 Fe3+ + 2 H2O  (periplasm)
   Genes: SEED_fig_6666666_289143_peg_2695

15. Magnesium (Mg+2) ABC transporter (ubtake, periplasm), EC 3.6.3.2
   ATP [cytosol] + H2O [cytosol] + Magnesium [periplasm] -> ADP [cytosol] + H+ [cytosol] + Magnesium [cytosol] + Phosphate [cytosol]
   Genes: SEED_fig_6666666_289143_peg_1223

16. Molybdate transport via ABC system (periplasm), EC 3.6.3.29
   ATP [cytosol] + H2O [cytosol] + Molybdate [periplasm] -> ADP [cytosol] + H+ [cytosol] + Molybdate [cytosol] + Phosphate [cytosol]
   Genes: SEED_fig_6666666_289143_peg_1862 or SEED_fig_6666666_289143_peg_2192

17. Sodium proton antiporter (H:NA is 2) (periplasm)
   Sodium [cytosol] + 2 H+ [periplasm] -> 2 H+ [cytosol] + Sodium [periplasm]
   Genes: SEED_fig_6666666_289143_peg_2354

18. Sodium transport out via proton antiport (cytoplasm to periplasm)
   Sodium [cytosol] + H+ [periplasm] -> H+ [cytosol] + Sodium [periplasm]
   Genes: SEED_fig_6666666_289143_peg_1930 or SEED_fig_6666666_289143_peg_1944 or SEED_fig_6666666_289143_peg_2169 or SEED_fig_6666666_289143_peg_4430 or SEED_fig_6666666_289143_peg_612

19. Ammonia reversible transport (periplasm)
   Ammonium [periplasm] <-> Ammonium [cytosol]
   Genes: none (spontaneous)

20. O2 transport via diffusion (periplasm)
   O2 [periplasm] <-> O2 [cytosol]
   Genes: none (spontaneous)

21. Sulfate transport via ABC system (periplasm), EC 3.6.3.25
   ATP [cytosol] + H2O [cytosol] + Sulfate [periplasm] -> ADP [cytosol] + H+ [cytosol] + Phosphate [cytosol] + Sulfate [cytosol]
   Genes: SEED_fig_6666666_289143_peg_1862 or SEED_fig_6666666_289143_peg_2192

22. Thiosulfate transport via ABC system (periplasm), EC 3.6.3.25
   ATP [cytosol] + H2O [cytosol] + Thiosulfate [periplasm] -> ADP [cytosol] + H+ [cytosol] + Phosphate [cytosol] + Thiosulfate [cytosol]
   Genes: SEED_fig_6666666_289143_peg_1862 or SEED_fig_6666666_289143_peg_2192

23. Cadmium (Cd+2) transport out via proton antiport (periplasm)
   Cadmium [cytosol] + H+ [periplasm] -> H+ [cytosol] + Cadmium [periplasm]
   Genes: SEED_fig_6666666_289143_peg_4450

24. Cadmium (+2) transport in via permease (no H+)
   Cadmium [periplasm] -> Cadmium [cytosol]
   Genes: SEED_fig_6666666_289143_peg_3615

25. Cobalt (Co+2) ABC transporter (periplasm)
   ATP [cytosol] + Co2+ [cytosol] + H2O [cytosol] -> ADP [cytosol] + H+ [cytosol] + Phosphate [cytosol] + Co2+ [periplasm]
   Genes: SEED_fig_6666666_289143_peg_740

26. Cobalt transport in via permease (no H+)
   Co2+ [periplasm] -> Co2+ [cytosol]
   Genes: SEED_fig_6666666_289143_peg_3615

27. Cobalt (Co+2) transport out via proton antiport (periplasm)
   Co2+ [cytosol] + H+ [periplasm] -> H+ [cytosol] + Co2+ [periplasm]
   Genes: SEED_fig_6666666_289143_peg_4450

28. Potassium transport in via proton symport (periplasm)
   H+ [periplasm] + Potassium [periplasm] -> H+ [cytosol] + Potassium [cytosol]
   Genes: SEED_fig_6666666_289143_peg_1973 or SEED_fig_6666666_289143_peg_1974 or SEED_fig_6666666_289143_peg_4027 or (SEED_fig_6666666_289143_peg_1973 and SEED_fig_6666666_289143_peg_1974)

29. Potassium transport out via proton antiport (periplasm)
   Potassium [cytosol] + H+ [periplasm] -> H+ [cytosol] + Potassium [periplasm]
   Genes: SEED_fig_6666666_289143_peg_2169 or SEED_fig_6666666_289143_peg_4271

30. Manganese (Mn+2) transport out via proton antiport (periplasm)
   Mn2+ [cytosol] + H+ [periplasm] -> H+ [cytosol] + Mn2+ [periplasm]
   Genes: SEED_fig_6666666_289143_peg_4450

31. Manganese transport in via permease (no H+)
   Mn2+ [periplasm] -> Mn2+ [cytosol]
   Genes: SEED_fig_6666666_289143_peg_3615

32. Nickle (Ni+2) transport out via proton antiport (periplasm)
   Nickel [cytosol] + H+ [periplasm] -> H+ [cytosol] + Nickel [periplasm]
   Genes: SEED_fig_6666666_289143_peg_4450

33. Nickel (+2) transport in via permease (no H+)
   Nickel [periplasm] -> Nickel [cytosol]

34. Zinc (Zn+2) ABC transporter, efflux (periplasm), EC 3.6.3.5
   ATP [cytosol] + H2O [cytosol] + Zinc [cytosol] -> ADP [cytosol] + H+ [cytosol] + Phosphate [cytosol] + Zinc [periplasm]
   Genes: SEED_fig_6666666_289143_peg_3267

35. Zinc transport in via permease (no H+)
   Zinc [periplasm] -> Zinc [cytosol]
   Genes: SEED_fig_6666666_289143_peg_3615

36. Zinc (Zn+2) transport out via proton antiport (periplasm)
   Zinc [cytosol] + H+ [periplasm] -> H+ [cytosol] + Zinc [periplasm]
   Genes: SEED_fig_6666666_289143_peg_4450

37. Zinc (Zn+2) transport via ABC system (periplasm), EC 3.6.3.5
   ATP [cytosol] + H2O [cytosol] + Zinc [periplasm] -> ADP [cytosol] + H+ [cytosol] + Phosphate [cytosol] + Zinc [cytosol]
   Genes: SEED_fig_6666666_289143_peg_174 or SEED_fig_6666666_289143_peg_2076 or SEED_fig_6666666_289143_peg_4249

Genes: SEED_fig_6666666_289143_peg_631, SEED_fig_6666666_289143_peg_2983, SEED_fig_6666666_289143_peg_4450, SEED_fig_6666666_289143_peg_3615, SEED_fig_6666666_289143_peg_3600, SEED_fig_6666666_289143_peg_740, SEED_fig_6666666_289143_peg_2695, SEED_fig_6666666_289143_peg_1451, SEED_fig_6666666_289143_peg_743, SEED_fig_6666666_289143_peg_1324, SEED_fig_6666666_289143_peg_1973, SEED_fig_6666666_289143_peg_1974, SEED_fig_6666666_289143_peg_4027, SEED_fig_6666666_289143_peg_2169, SEED_fig_6666666_289143_peg_4271, SEED_fig_6666666_289143_peg_1223, SEED_fig_6666666_289143_peg_1862, SEED_fig_6666666_289143_peg_2192, SEED_fig_6666666_289143_peg_2354, SEED_fig_6666666_289143_peg_1930, SEED_fig_6666666_289143_peg_1944, SEED_fig_6666666_289143_peg_4430, SEED_fig_6666666_289143_peg_612, SEED_fig_6666666_289143_peg_3267, SEED_fig_6666666_289143_peg_174, SEED_fig_6666666_289143_peg_2076, SEED_fig_6666666_289143_peg_4249